Pentose phosphate pathway in Streptococcus agalactiae 09mas018883
Subsystem of AGORA2 Streptococcus agalactiae 09mas018883, a genome-scale metabolic model of Streptococcus agalactiae 09mas018883, version 2.01. It holds 19 reactions and 33 genes.

- 5-Dehydro-D-gluconate + H+ + NADPH ⇌ D-gluconate + NADP+ in the cytosol. 5-dehydro-D-gluconate reductase (EC 1.1.1.69), encoded by dhuD.
- ATP + 2-deoxy-D-ribose → 2-deoxy-D-ribose 5-phosphate(2-) + ADP + H+ in the cytosol. Deoxyribokinase (EC 2.7.1.15), encoded by BSA_RS00835 or WP_000065863.1.
- 2-deoxy-D-ribose 5-phosphate(2-) ⇌ Acetaldehyde + Glyceraldehyde 3-phosphate in the cytosol. 2-Deoxy-D-ribose-5-phosphate acetaldehyde-lyase (EC 4.1.2.4), encoded by BSA_RS10105.
- 2-Dehydro-3-deoxy-D-gluconate 6-phosphate ⇌ Glyceraldehyde 3-phosphate + Pyruvate in the cytosol. 2-dehydro-3-deoxy-D-gluconate-6-phosphate (EC 4.1.2.14), encoded by 1309806.3.1829_1.peg or 1309806.3.700_1.peg.
- Glyceraldehyde 3-phosphate + Sedoheptulose 7-phosphate ⇌ D-Erythrose 4-phosphate + D-Fructose 6-phosphate in the cytosol. Transaldolase (EC 2.2.1.2), encoded by 1309806.3.1709_41.peg or 1309806.3.1785_41.peg.
- Sedoheptulose 1,7-bisphosphate ⇌ Dihydroxyacetone phosphate + D-Erythrose 4-phosphate in the cytosol. Sedoheptulose 1,7-bisphosphate D-glyceraldehyde-3-phosphate-lyase (EC 4.1.2.13), encoded by BSA_RS00875.
- D-Erythrose 4-phosphate + D-xylulose 5-phosphate(2-) ⇌ D-Fructose 6-phosphate + Glyceraldehyde 3-phosphate in the cytosol. Transketolase (EC 2.2.1.1), encoded by 1309806.3.1708_42.peg or 1309806.3.198_44.peg or 1309806.3.199_43.peg or 1309806.3.279_42.peg.
- alpha-D-Ribose 5-phosphate + D-xylulose 5-phosphate(2-) ⇌ Glyceraldehyde 3-phosphate + Sedoheptulose 7-phosphate in the cytosol. Transketolase (EC 2.2.1.1), encoded by 1309806.3.1708_42.peg or 1309806.3.198_44.peg or 1309806.3.199_43.peg or 1309806.3.279_42.peg.
- ATP + Sedoheptulose 7-phosphate → ADP + H+ + Sedoheptulose 1,7-bisphosphate in the cytosol. ATPSedoheptulose 7-phosphate 1-phosphotransferase (EC 2.7.1.11), encoded by BSA_RS04920 or BSA_RS09335.
- 2-Deoxy-D-ribose 1-phosphate ⇌ 2-deoxy-D-ribose 5-phosphate(2-) in the cytosol. 2-Deoxy-D-Ribose 1-Phosphate 1, 5-Phosphomutase Ec:5.4.2.7, encoded by WP_000077187.1_A or BSA_RS06210 or BSA_RS10100 or WP_000077187.1_B.
- Sedoheptulose + ATP ⇌ Sedoheptulose 1-phosphate + ADP + H+ in the cytosol. ATP:Sedoheptulose 1-Phosphotransferase (EC 2.7.1.3), encoded by BSA_RS04965.
- alpha-D-Ribose 1-phosphate ⇌ alpha-D-Ribose 5-phosphate in the cytosol. Phosphopentomutase (EC 5.4.2.-, 5.4.2.2, 5.4.2.7), encoded by BSA_RS10100 or WP_000077187.1_B or WP_000077187.1_A or BSA_RS06210.
- ATP + alpha-D-Ribose 5-phosphate ⇌ AMP + H+ + 5-Phospho-alpha-D-ribose 1-diphosphate in the cytosol. Phosphoribosylpyrophosphate Synthetase (EC 2.7.6.1), encoded by BSA_RS00250 or BSA_RS05740.
- alpha-D-Ribose 5-phosphate ⇌ D-ribulose 5-phosphate(2-) in the cytosol. Ribose-5-Phosphate Isomerase (EC 5.3.1.6), encoded by 1309806.3.1169_39.peg.
- D-ribulose 5-phosphate(2-) ⇌ D-xylulose 5-phosphate(2-) in the cytosol. Ribulose 5-Phosphate 3-Epimerase (EC 5.1.3.1), encoded by (BSA_RS08880 or WP_000106178.1 or BSA_RS09090) or (WP_000139159.1 or BSA_RS06295).
- phosphate + D-xylulose 5-phosphate(2-) → Acetyl phosphate + Glyceraldehyde 3-phosphate + H2O in the cytosol. D-Xylulose 5-phosphate D-glyceraldehyde-3-phosphate-lyase (EC 4.1.2.22), encoded by WP_016480122.1 or BSA_RS09200.
- ATP + D-ribose → ADP + H+ + alpha-D-Ribose 5-phosphate in the cytosol. Ribokinase (EC 2.7.1.15), encoded by BSA_RS00835 or WP_000065863.1.
- ATP + D-ribulose → ADP + H+ + D-ribulose 5-phosphate(2-) in the cytosol. D-Ribulokinase (EC 2.7.1.47), encoded by WP_000280417.1 or BSA_RS04560.
- ATP + D-xylulose → ADP + H+ + D-xylulose 5-phosphate(2-) in the cytosol. Xylulokinase (EC 2.7.1.17), encoded by BSA_RS09220.